Exchange and demand reactions in Limosilactobacillus reuteri
Subsystem of Lreu_LR17 (Lactobacillus_reuteri_MM41A_GEM), a genome-scale metabolic model of Limosilactobacillus reuteri. It holds 105 reactions.

Boundary reactions, extracellular space, leaves the system: 2 Aminoethyl phosphonate; 2 hydroxy 3 methyl butanoate; 2 hydroxy 3 methyl pentanoate; L 2 hydroxyisocaproate; 2 methyl butanoic acid; 2 methylbutyraldehyde; 2 methylpropanoic acid; 3 methylbutanoic acid; 3 methylbutanal; 4-Aminobutanoate; Acetate; Acetaldehyde; N Acetyl D galactosamine; N-Acetyl-D-glucosamine; N-Acetyl-D-mannosamine; R Acetoin; 2-Oxoglutarate; D-Alanine; L-Asparagine; R R 2 3 Butanediol; Benzaldehyde; Cellobiose; Methanethiol; Choline; Citrate; Diacetyl; Ethanol; Folate; Formate; D-Fructose; D-Galactose; Galactitol; Glycolaldehyde; D Gluconate; L-Glutamine; Glycine betaine; Glycerol 3-phosphate; Glycerol; Hydrogen sulfide; Hypoxanthine; L-Lactate; Lactose; Maltose; D-Mannose; D-Methionine; D-Mannitol; NMN; O2; L Ornithine; Phenylacetaldehyde; Phenylethyl alcohol; Diphosphate; L-Proline; Putrescine; Pyruvate; D-Ribose; D-Sorbitol; D-Serine; Sulfate; Spermidine; Succinate; Sucrose; Trehalose; L-Tyrosine.
Boundary reactions, extracellular space, both ways: 4-Aminobenzoate; L-Aspartate; CO2; Fe2+; Iron (Fe3+); Guanine; H2O; H+; Inosine; Mn2+; Nicotinate; Ammonium; Orotate; L-Phenylalanine; Phosphate; (R)-Pantothenate; Riboflavin; Thiamin; Uracil; Xanthine; Zinc.
Boundary reactions, default, both ways: Adenine; Thymidine.
Boundary reactions, extracellular space, enters the system: L-Alanine; L-Arginine; L-Cysteine; D-Glucose; Glycine; L-Histidine; L-Isoleucine; L-Leucine; L-Lysine; L-Methionine; L-Serine; L-Threonine; L-Valine.
Boundary reactions, default, leaves the system: Dihydroxyacetone; Deoxyribose; L-Malate.
Boundary reactions, default, enters the system: L-Glutamate.
Boundary reactions, extracellular space, closed by default: L-Tryptophan.